EMBL GEMs Mycoplasma dispar ATCC 27140: Transport, Outer Membrane
Organism: Mycoplasma dispar ATCC 27140
4 reactions.
The model file names no subsystems; reactions are grouped by the subsystem or pathway that their identifiers have in BiGG, VMH, KEGG or MetaCyc, so a group may be only a fragment of its pathway.

reaction | equation | compartment | EC | gene rule | PMID
DCYTtex: Deoxycytidine transport via diffusion (extracellular to periplasm) | Deoxycytidine [extracellular space] <=> Deoxycytidine [periplasm] | several | - | - | -
DURItex: Deoxyuridine transport via diffusion (extracellular to periplasm) | Deoxyuridine [extracellular space] <=> Deoxyuridine [periplasm] | several | - | - | -
INStex: Inosine transport via diffusion (extracellular to periplasm) | Inosine [extracellular space] <=> Inosine [periplasm] | several | - | - | -
URItex: Uridine transport via diffusion (extracellular to periplasm) | Uridine [extracellular space] <=> Uridine [periplasm] | several | - | - | -